One subsystem of Path2Models BMID000000141637, a genome-scale metabolic model of Escherichia coli 'BL21-Gold(DE3)pLysS AG': 2 reactions and 4 genes.
The model assigns no subsystems; reactions are grouped by the KEGG pathway of their KEGG reaction, so a group may be only a fragment of its pathway. Arrows are two-way because the pipeline did not curate directions.

- H(+) + NADH(2-) + 1-naphthaldehyde <=> (1-naphthyl)methanol + NAD(+) in the intracellular. 1-hydroxymethylnaphthalene:NAD+ oxidoreductase (EC 1.1.1.1), encoded by ECBD_0141 or ECBD_2161 or ECBD_2383 or ECBD_3301.
- H(+) + NADH(2-) + 2-naphthaldehyde <=> (2-naphthyl)methanol + NAD(+) in the intracellular. (2-naphthyl)methanol:NAD+ oxidoreductase (EC 1.1.1.1, 1.1.1.90), encoded by ECBD_0141 or ECBD_2161 or ECBD_2383 or ECBD_3301.

Subsystem: Naphthalene degradation